Lysine degradation - Arthrobacter sp. PGP41
KEGG pathway arth00310
Organism: Arthrobacter sp. PGP41 (Prokaryotes > Bacteria > Actinomycetota > Arthrobacter)
The steps and any description are KEGG's general ones. This genome's genes are matched to them by orthology.
Class: Metabolism > Amino acid metabolism

Lysine degradation, bacteria, L-lysine => glutarate => succinate/acetyl-CoA (module M00957, partly present):
1. L-Lysine => 5-Aminopentanamide. L-Lysine + Oxygen <=> 5-Aminopentanamide + CO2 + H2O (R00449, EC 1.13.12.2). Catalysed by lysine 2-monooxygenase: C3B78_05455.
2. 5-Aminopentanamide => 5-Aminopentanoate. Reaction R02273. No gene is listed for this step.
3. 5-Aminopentanoate <=> 5-Oxopentanoate. 5-Aminopentanoate + 2-Oxoglutarate <=> 5-Oxopentanoate + L-Glutamate (R02274, EC 2.6.1.48). Catalysed by 4-aminobutyrate aminotransferase / (S)-3-amino-2-methylpropionate transaminase / 5-aminovalerate transaminase: gabT (C3B78_14765).
4. 5-Oxopentanoate <=> Glutarate. 5-Oxopentanoate + NAD+ + H2O <=> Glutarate + NADH + H+ (R02401, EC 1.2.1.20). Catalysed by succinate-semialdehyde dehydrogenase / glutarate-semialdehyde dehydrogenase: C3B78_04350, C3B78_05910, C3B78_08665, C3B78_08785, C3B78_08910, C3B78_09305.
5. Glutarate + 2-Oxoglutarate => (S)-2-Hydroxyglutarate + Succinate. Reaction R12216. No gene is listed for this step.
6. (S)-2-Hydroxyglutarate => 2-Oxoglutarate. Reaction R12217. No gene is listed for this step.
7. From the product of step 4: Glutarate => Glutaryl-CoA. Reaction R13035. No gene is listed for this step.
8. Glutaryl-CoA => Crotonoyl-CoA. Glutaryl-CoA + Electron-transferring flavoprotein <=> Crotonoyl-CoA + Reduced electron-transferring flavoprotein + CO2 (R02488, EC 1.3.8.6). Catalysed by glutaryl-CoA dehydrogenase: C3B78_02465, C3B78_02970, C3B78_06510.
9. Crotonoyl-CoA => (S)-3-Hydroxybutanoyl-CoA. (S)-3-Hydroxybutanoyl-CoA <=> Crotonoyl-CoA + H2O (R03026, EC 4.2.1.17). Catalysed by enoyl-CoA hydratase: C3B78_02450.
10. (S)-3-Hydroxybutanoyl-CoA <=> Acetoacetyl-CoA. Reaction R01975. No gene is listed for this step.
11. Acetoacetyl-CoA => Acetyl-CoA. 2 Acetyl-CoA <=> CoA + Acetoacetyl-CoA (R00238, EC 2.3.1.9). Catalysed by acetyl-CoA C-acetyltransferase: C3B78_02505, C3B78_08565, C3B78_09940, C3B78_10095, C3B78_14300.

Further reactions:
* Enzyme N6-(dihydrolipoyl)lysine => Enzyme N6-(lipoyl)lysine. Enzyme N6-(dihydrolipoyl)lysine + NAD+ <=> Enzyme N6-(lipoyl)lysine + NADH + H+ (R07618, EC 1.8.1.4). Catalysed by dihydrolipoyl dehydrogenase: lpdA (C3B78_07650).

Compounds on the reference map, across all species:
Acetyl-CoA; 2-Oxoglutarate; Glycine; Succinate; L-Lysine; Thiamin diphosphate; Butanoyl-CoA; Acetoacetate; 2-Oxoadipate; Acetoacetyl-CoA; L-Pipecolate; 5-Aminopentanoate; N6-(L-1,3-Dicarboxypropyl)-L-lysine; (S)-2,3,4,5-Tetrahydropyridine-2-carboxylate; Carnitine; Glutarate; Glutaryl-CoA; D-Lysine; Crotonoyl-CoA; L-2-Aminoadipate; 5-Aminopentanamide; (R)-2-Hydroxyglutarate; (3S)-3,6-Diaminohexanoate; (S)-3-Hydroxybutanoyl-CoA; 4-Trimethylammoniobutanal; 4-Trimethylammoniobutanoate; (3S,5S)-3,5-Diaminohexanoate; Procollagen 5-hydroxy-L-lysine; (3S)-3-Hydroxy-N6,N6,N6-trimethyl-L-lysine; Cadaverine; Protein lysine; N6-Acetyl-L-lysine; 5-Acetamidopentanoate; (S)-2-Hydroxyglutarate; 6-Amino-2-oxohexanoate; 5-Oxopentanoate; 5-Phosphooxy-L-lysine; (S)-5-Amino-3-oxohexanoic acid; N6,N6,N6-Trimethyl-L-lysine; D-Lysopine; L-2-Aminoadipate 6-semialdehyde; Delta1-Piperideine-2-carboxylate; 5-(D-Galactosyloxy)-L-lysine-procollagen; (2R,5S)-2,5-Diaminohexanoate; L-3-Aminobutyryl-CoA; Protein N6-methyl-L-lysine; Protein N6,N6-dimethyl-L-lysine; Protein N6,N6,N6-trimethyl-L-lysine; 6-Acetamido-2-oxohexanoate; 2-Amino-5-oxohexanoate; [Dihydrolipoyllysine-residue succinyltransferase] S-glutaryldihydrolipoyllysine; 5-Aminopentanal; Enzyme N6-(lipoyl)lysine; Enzyme N6-(dihydrolipoyl)lysine; L-Hydroxylysine; 4-Carboxy-1-hydroxybutyryl-ThPP

Related pathways:
* Citrate cycle (TCA cycle); Lysine biosynthesis; Penicillin and cephalosporin biosynthesis; Biotin metabolism
